Folate metabolism in Enterococcus faecium Com12
Subsystem of AGORA2 Enterococcus faecium Com12, a genome-scale metabolic model of Enterococcus faecium Com12, version 2.01. It holds 22 reactions and 26 genes.

1. 5-Formyltetrahydrofolate:L-glutamate N-formiminotransferase (5MTHFGLUNFT)
   5-formyltetrahydrofolate(2-) + L-glutamate ⇌ H+ + N-Formyl-L-glutamate + 5,6,7,8-Tetrahydrofolate  (cytosol)
   Genes: WP_002310428.1 or EFVG_RS16220

2. Dihydrofolate Reductase (DHFR), EC 1.5.1.3
   7,8-Dihydrofolate + H+ + NADPH ⇌ NADP+ + 5,6,7,8-Tetrahydrofolate  (cytosol)
   Genes: 565662.4.1168_12.peg or 565662.4.117_12.peg or 565662.4.695_12.peg

3. TetrahydrofolateL-glutamate gamma-ligase (ADP-forming) (FPGS_tm), EC 6.3.2.17
   ATP + L-glutamate + 5,6,7,8-Tetrahydrofolate → ADP + H+ + phosphate + Tetrahydrofolyl-[Glu](2)  (cytosol)
   Genes: 565662.4.2140_11_19.peg

4. Formate-Tetrahydrofolate Ligase (FTHFL), EC 6.3.2.17
   ATP + Formate + 5,6,7,8-Tetrahydrofolate → 10-Formyltetrahydrofolate + ADP + phosphate  (cytosol)
   Genes: EFVG_RS09285 or WP_002313787.1

5. Folylpolyglutamate Synthetase (10Fthf) (FPGS7), EC 6.3.2.17
   10-Formyltetrahydrofolate + ATP + 4 L-glutamate → 10-formyltetrahydrofolate-[Glu](5) + ADP + 3 H2O + H+ + phosphate  (cytosol)
   Genes: EFVG_RS15435 and EFVG_RS15435

6. Methenyltetrahydrofolate Cyclohydrolase (MTHFC), EC 3.5.4.9
   H2O + 5,10-Methenyltetrahydrofolate ⇌ 10-Formyltetrahydrofolate + H+  (cytosol)
   Genes: (EFVG_RS09285 or WP_002313787.1) or (EFVG_RS15055 and EFVG_RS15055)

7. Glutamate formiminotransferase (EC 2.1.2.5) @ Glutamate formyltransferase (GLUFORT)
   5-Formiminotetrahydrofolate + L-glutamate ⇌ N-Formimidoyl-L-glutamate + H+ + 5,6,7,8-Tetrahydrofolate  (cytosol)
   Genes: WP_002310428.1 or EFVG_RS16220

8. Glycine Cleavage System (GLYCL), EC 2.1.2.10
   Glycine + NAD+ + 5,6,7,8-Tetrahydrofolate → CO2 + 5,10-Methylenetetrahydrofolate + NADH + Ammonium  (cytosol)
   Genes: WP_002313843.1 or EFVG_RS09915

9. methylenetetrahydrofolate reductase NADPH2 (METFR), EC 1.5.1.20
   5-Methyltetrahydrofolate + NADP+ ⇌ 2 H+ + 5,10-Methylenetetrahydrofolate + NADPH  (cytosol)

10. Methylenetetrahydrofolate Dehydrogenase (NADP) (MTHFD), EC 1.5.1.5
   5,10-Methylenetetrahydrofolate + NADP+ ⇌ 5,10-Methenyltetrahydrofolate + NADPH  (cytosol)
   Genes: EFVG_RS15055 and EFVG_RS15055

11. aminomethyltransferase (FOMETR)
   5-formyltetrahydrofolate(2-) + H+ ⇌ H2O + 5,10-Methenyltetrahydrofolate  (cytosol)
   Genes: WP_002313843.1 or EFVG_RS09915

12. rxn03005 (THFHL)
   N2-Formyl-N1-(5-phospho-D-ribosyl)glycinamide + 2 H+ + 5,6,7,8-Tetrahydrofolate ⇌ N1-(5-Phospho-D-ribosyl)glycinamide + H2O + 5,10-Methenyltetrahydrofolate  (cytosol)
   Genes: WP_002313843.1 or EFVG_RS09915

13. alkaline phosphatase (Dihydroneopterin) (AKP1), EC 3.1.3.1
   7,8-dihydroneopterin 3-triphosphate(4-) + 3 H2O → Dihydroneopterin + 2 H+ + 3 phosphate  (cytosol)
   Genes: WP_002313583.1 or WP_002316466.1

14. Meso-diaminopimelate D-dehydrogenase (DAPMDH), EC 1.4.1.16
   meso-2,6-Diaminoheptanedioate + H2O + NADP+ ⇌ H+ + L-2-Amino-6-oxopimelate + NADPH + Ammonium  (cytosol)
   Genes: 565662.4.8.peg

15. dihydropteroate synthase (DHPS), EC 2.5.1.15
   2-Amino-4-hydroxy-6-hydroxymethyl-7,8-dihydropteridine + 4-Aminobenzoate → Dihydropteroate + H2O  (cytosol)
   Genes: WP_002292023.1

16. dihydrofolate synthase (DHFS), EC 6.3.2.12
   ATP + Dihydropteroate + L-glutamate → ADP + 7,8-Dihydrofolate + H+ + phosphate  (cytosol)
   Genes: 565662.4.2140_11_19.peg

17. dihydrofolate reductase (DHFOR2), EC 1.5.1.3
   7,8-Dihydrofolate + NADP+ ⇌ Folate + NADPH  (cytosol)
   Genes: EFVG_RS06975 or WP_002308859.1 or EFVG_RS07475 or WP_002313876.1 or WP_002308721.1 or EFVG_RS10320

18. 5-Formethyltetrahydrofolate Cyclo-Ligase (FTHFCL), EC 6.3.3.2
   5-formyltetrahydrofolate(2-) + ATP → ADP + 5,10-Methenyltetrahydrofolate + phosphate  (cytosol)
   Genes: WP_002313635.1 or EFVG_RS07500

19. GTP 7, 8-8, 9-Dihydrolase (r0120), EC 3.5.4.16
   GTP + H2O → Formamidopyrimidine nucleoside triphosphate  (cytosol)
   Genes: WP_002343940.1 or EFVG_RS14220

20. Formamidopyrimidine Nucleoside Triphosphate 7, 8-8, 9-Dihydrolase (r0775), EC 3.5.4.16
   Formamidopyrimidine nucleoside triphosphate + H2O → 2,5-Diaminopyrimidine nucleoside triphosphate + Formate + H+  (cytosol)
   Genes: EFVG_RS14220 or WP_002343940.1

21. GTP 7, 8-8, 9-Dihydrolase (r0777), EC 3.5.4.16
   2,5-Diaminopyrimidine nucleoside triphosphate → 2,5-Diamino-6-(5-triphosphoryl-3,4-trihydroxy-2-oxopentyl)- amino-4-oxopyrimidine  (cytosol)
   Genes: WP_002343940.1 or EFVG_RS14220

22. 2-Amino-4-Hydroxy-6- (Erythro-1, 2, 3-Trihydroxypropyl) Dihydropteridine Triphosphate 7, 8-8, 9-Dihydrolase (r0708), EC 3.5.4.16
   7,8-dihydroneopterin 3-triphosphate(4-) + H2O → 2,5-Diamino-6-(5-triphosphoryl-3,4-trihydroxy-2-oxopentyl)- amino-4-oxopyrimidine  (cytosol)
   Genes: EFVG_RS14220 or WP_002343940.1

Genes: WP_002310428.1, EFVG_RS16220, WP_002313583.1, WP_002316466.1, 565662.4.8.peg, EFVG_RS06975, WP_002308859.1, EFVG_RS07475, WP_002313876.1, WP_002308721.1, EFVG_RS10320, 565662.4.1168_12.peg, 565662.4.117_12.peg, 565662.4.695_12.peg, 565662.4.2140_11_19.peg, WP_002292023.1, WP_002313843.1, EFVG_RS09915, EFVG_RS15435, WP_002313635.1, EFVG_RS07500, EFVG_RS09285, WP_002313787.1, EFVG_RS15055, WP_002343940.1, EFVG_RS14220